halo_metacycmodel_50 (Halo-GEM): 5-aminoimidazole ribonucleotide biosynthesis II
Organism: an organism that the file does not name
4 reactions and 4 genes.

reaction | equation | compartment | EC | gene rule | PMID
GLYRIBONUCSYN-RXN: phosphoribosylaminemdashglycine ligase;phosphoribosylglycinamidine synthetase;phosphoribosylglycinamide ligase | 5-phospho-beta-D-ribosylamine + ATP + glycine → N1-(5-phospho-beta-D-ribosyl)glycinamide + ADP + H+ + phosphate | system | 6.3.4.13 | g0687 | -
FGAMSYN-RXN: phosphoribosylformylglycinamidine synthase;phosphoribosylformylglycinamide synthetase;phosphoribosylformylglycinamidine synthetase | N2-formyl-N1-(5-phospho-beta-D-ribosyl)glycinamide + ATP + L-glutamine + H2O → 2-(formamido)-N1-(5-phospho-beta-D-ribosyl)acetamidine + ADP + L-glutamate + H+ + phosphate | system | 6.3.5.3 | g1179 | -
AIRS-RXN: phosphoribosylformylglycinamidine cyclo-ligase;phosphoribosylformylglycinamide cyclo-ligase;phosphoribosylaminoimidazole synthetase | 2-(formamido)-N1-(5-phospho-beta-D-ribosyl)acetamidine + ATP → 5-amino-1-(5-phospho-beta-D-ribosyl)imidazole + ADP + H+ + phosphate | system | 6.3.3.1 | g3656 | -
PRPPAMIDOTRANS-RXN: amidophosphoribosyltransferase;phosphoribosylpyrophosphate amidotransferase | 5-phospho-beta-D-ribosylamine + L-glutamate + diphosphate ⇌ L-glutamine + 5-phospho-alpha-D-ribose 1-diphosphate + H2O | system | 2.4.2.14 | g3642 | -

Genes: g0687, g1179, g3656, g3642